Lysine metabolism in Pseudomonas syringae
Subsystem of testNP (npalominos/unidad-de-investigacion-1), a genome-scale metabolic model of Pseudomonas syringae. It holds 17 reactions.
The model file names no subsystems; reactions are grouped by the subsystem or pathway that their identifiers have in BiGG, VMH, KEGG or MetaCyc, so a group may be only a fragment of its pathway.

- L 2 Aminoadipate + H + Nicotinamide adenine dinucleotide reduced -> L 2 Aminoadipate 6 semialdehyde + H2O + Nicotinamide adenine dinucleotide in the cytosol. L aminoadipate semialdehyde dehydrogenase NADH (EC 1.2.1.31), no gene assigned.
- L 2 Aminoadipate 6 semialdehyde <-> H + H2O + 2 3 4 5 Tetrahydropyridine 2 carboxylate in the cytosol. 2 Aminoadipate 6 semialdehyde (EC 1.2.1.31, 1.4.1.18), no gene assigned.
- H + Hydrogen_peroxide + 2 3 4 5 Tetrahydropyridine 2 carboxylate -> L_Pipecolate + O2 in the cytosol. L Pipecolateoxygen 1 6 oxidoreductase (EC 1.5.3.7), no gene assigned.
- Crotonoyl_CoA + CO2 + Flavin adenine dinucleotide reduced -> Flavin adenine dinucleotide oxidized + Glutaryl_CoA + H in the cytosol. glutaryl CoA dehydrogenase citosol (EC 1.3.8.6, 1.3.99.7), no gene assigned.
- Dihydrolipoamide + Glutaryl_CoA -> S_Glutaryldihydrolipoamide + Coenzyme_A in the cytosol. Glutaryl CoAdihydrolipoamide S succinyltransferase (EC 2.3.1.61), no gene assigned.
- S_Glutaryldihydrolipoamide + CO2 -> 2_Oxoadipate + H + Lipoamide in the cytosol. 2 Oxoadipatelipoamde 2 oxidoreductase decarboxylating and acceptor succinylating (EC 1.2.4.2), no gene assigned.
- L 2 Aminoadipate + 2_Oxoglutarate <-> 2_Oxoadipate + L_Glutamate in the cytosol. 2 aminoadipate transaminase (EC 2.6.1.39), no gene assigned.
- L_Glutamate + 5_Oxopentanoate <-> 5_Aminopentanoate + 2_Oxoglutarate in the cytosol. 5 aminopentanoate2 oxoglutarate aminotransferase (EC 2.6.1.48), no gene assigned.
- 5_Aminopentanoate + Ammonia -> 5_Aminopentanamide + H2O in the cytosol. 5 aminopentanamide amidohydrolase (EC 3.5.1.30), no gene assigned.
- 5_Aminopentanamide + CO2 + H + H2O -> L_Lysine + O2 in the cytosol. lysine oxygenase (EC 1.13.12.2), no gene assigned.
- 5_Aminopentanoate + H + Nicotinamide adenine dinucleotide reduced -> H2O + Nicotinamide adenine dinucleotide + Piperideine in the cytosol. Piperideine dehydrogenase (EC 1.5.1), no gene assigned.
- L_Glutamate + H + H2O + Piperideine -> 1,5-Diaminopentane + 2_Oxoglutarate in the cytosol. Cadaverine aminotranferase, no gene assigned.
- 6 Amino 2 oxohexanoate + D_Glutamate <-> 2_Oxoglutarate + D_Lysine in the cytosol. D Lysine2 oxoglutarate aminotransferase, no gene assigned.
- 6 Amino 2 oxohexanoate + D_Alanine <-> D_Lysine + Pyruvate in the cytosol. D Lysinepyruvate aminotransferase, no gene assigned.
- ADP + Glutaryl_CoA + Phosphate -> ATP + Coenzyme_A + Glutarate in the cytosol. glutaryl CoA synthetase (EC 6.2.1.6), no gene assigned.
- Glutarate + H + Nicotinamide adenine dinucleotide reduced <-> H2O + Nicotinamide adenine dinucleotide + 5_Oxopentanoate in the cytosol. glutarate semialdehydeNAD oxidoreductase (EC 1.2.1.20), no gene assigned.
- delta1 Piperideine 2 carboxylate + H2O <-> 6 Amino 2 oxohexanoate in the cytosol. 6 Amino 2 oxohexanoate cyclation, no gene assigned.